Tyrosine metabolism - Bifidobacterium animalis subsp. lactis V9
KEGG pathway blv00350
Organism: Bifidobacterium animalis subsp. lactis V9 (Prokaryotes > Bacteria > Actinomycetota > Bifidobacterium)
Genes are placed on KEGG's reference pathway by orthology. The organism may not use every step.
Class: Metabolism > Amino acid metabolism

[Reactions]
- L-Tyrosine <=> 3-(4-Hydroxyphenyl)pyruvate. L-Tyrosine + 2-Oxoglutarate <=> 3-(4-Hydroxyphenyl)pyruvate + L-Glutamate (R00734, EC 2.6.1.1, 2.6.1.9). Catalysed by aspartate aminotransferase: BalV_0297; histidinol-phosphate aminotransferase: BalV_1188; aspartate aminotransferase: BalV_0248.
- 3,4-Dihydroxyphenylethyleneglycol <=> 3,4-Dihydroxymandelaldehyde. 3,4-Dihydroxyphenylethyleneglycol + NAD+ <=> 3,4-Dihydroxymandelaldehyde + NADH + H+ (R04880, EC 1.1.1.1). Catalysed by acetaldehyde dehydrogenase / alcohol dehydrogenase: BalV_0363.
